One subsystem of 2702.517 (emmamglass/bacterialvaginosis_interactions), a genome-scale metabolic model of Gardnerella vaginalis: 13 reactions and 11 genes.
The model file names no subsystems; reactions are grouped by the subsystem or pathway that their identifiers have in BiGG, VMH, KEGG or MetaCyc, so a group may be only a fragment of its pathway.
Gene identifiers with a prefix, such as lagg:B0E33_10030, appear to be sequence matches in KEGG and can belong to other species.

1. 4-Guanidinobutanamide amidohydrolase, EC 3.5.1.4
   4-Guanidinobutanamide + H2O => 4-Guanidinobutanoate + NH3  (cytosol)
   Genes: lagg:B0E33_10030 or vei:Veis_0353

2. Creatinine amidohydrolase, EC 3.5.2.10
   Creatinine + H2O <=> Creatine  (cytosol)
   Genes: crs:FQB35_12790

3. rxn05124, EC 1.4.3.-, 1.4.3.M3
   O2 + gamma-L-Glutamylputrescine + H2O => gamma-glutamyl-gamma-butyraldehyde + H2O2 + NH3  (cytosol)
   Genes: bac:BamMC406_5161

4. HPROa, EC 1.5.1.2
   trans-4-Hydroxy-L-proline + NAD <=> 3-Hydroxy-L-1-pyrroline-5-carboxylate + NADH + 2 H+  (cytosol)
   Genes: gva:HMPREF0424_0647

5. L-hydroxyproline dehydrogenase (NADP), EC 1.5.1.2
   NADP + trans-4-Hydroxy-L-proline <=> NADPH + 2 H+ + 3-Hydroxy-L-1-pyrroline-5-carboxylate  (cytosol)
   Genes: gva:HMPREF0424_0647

6. L-Ornithine Ammonia-Lyase (Cyclizing; L-Proline-Forming), EC 4.3.1.12
   Ornithine => L-Proline + NH3  (cytosol)
   Genes: car:cauri_1343

7. 1-pyrroline-5-carboxylate reductase, EC 1.5.1.2
   L-Proline + NADP <=> 1-Pyrroline-5-carboxylate + NADPH + 2 H+  (cytosol)
   Genes: gva:HMPREF0424_0647

8. 1-pyrroline-5-carboxylate reductase, EC 1.5.1.2
   NAD + L-Proline <=> NADH + 2 H+ + 1-Pyrroline-5-carboxylate  (cytosol)
   Genes: gva:HMPREF0424_0647

9. Proline Racemase, EC 5.1.1.4
   L-Proline => D-Proline  (cytosol)
   Genes: hdi:HDIA_0807

10. Acetyl-Coa:Putrescine N-Acetyltransferase, EC 2.3.1.57
   Putrescine + Acetyl-CoA => N-Acetylputrescine + CoA + H+  (cytosol)
   Genes: vmi:AL543_00640

11. L-erythro-4-Hydroxyglutamate:2-oxoglutarate aminotransferase, EC 2.6.1.1, 2.6.1.23
   (2S,4R)-2-amino-4-hydroxypentanedioate + 2-Oxoglutarate <=> (2R)-2-hydroxy-4-oxopentanedioate + L-Glutamate  (cytosol)
   Genes: gva:HMPREF0424_1220

12. ATP-L-glutamate 5-phosphotransferase, EC 2.7.2.11
   ATP + L-Glutamate <=> ADP + L-Glutamyl 5-phosphate  (cytosol)
   Genes: gva:HMPREF0424_1221

13. Glutamate-5-Semialdehyde Dehydrogenase, Glyoxysome, EC 1.2.1.41
   L-Glutamyl 5-phosphate + NADPH + H+ => L-Glutamate5-semialdehyde + NADP + Phosphate  (cytosol)
   Genes: gva:HMPREF0424_1018

Genes: gva:HMPREF0424_1018, lagg:B0E33_10030, vei:Veis_0353, gva:HMPREF0424_1221, crs:FQB35_12790, bac:BamMC406_5161, gva:HMPREF0424_0647, car:cauri_1343, vmi:AL543_00640, hdi:HDIA_0807, gva:HMPREF0424_1220

Subsystem: Arginine and proline metabolism